Pantoea_YR343_pacbio.gbk_genome_proteins_newids (pranjan77/syncom_tests): Transport, Outer Membrane Porin
Organism: an organism or community that the file does not name
52 reactions and 8 genes.
The model file names no subsystems; reactions are grouped by the subsystem or pathway that their identifiers have in BiGG, VMH, KEGG or MetaCyc, so a group may be only a fragment of its pathway.

1. (S)-Propane-1,2-diol transport via diffusion (extracellular to periplasm) (12PPDStex)
   (S)-Propane-1,2-diol [extracellular space] ⇌ (S)-Propane-1,2-diol [periplasm]
   Genes: Pantoea_YR343_pacbio_PROKKA_01140 or Pantoea_YR343_pacbio_PROKKA_01786 or Pantoea_YR343_pacbio_PROKKA_03067 or Pantoea_YR343_pacbio_PROKKA_03605
   MetaNetX MNXR94684

2. LalaDgluMdap (tripeptide) transport via diffusion (extracellular to periplasm) (3PEPTtex)
   L-alanine-D-glutamate-meso-2,6-diaminoheptanedioate [extracellular space] ⇌ L-alanine-D-glutamate-meso-2,6-diaminoheptanedioate [periplasm]
   Genes: Pantoea_YR343_pacbio_PROKKA_01140 or Pantoea_YR343_pacbio_PROKKA_01786 or Pantoea_YR343_pacbio_PROKKA_03067 or Pantoea_YR343_pacbio_PROKKA_03605
   MetaNetX MNXR94971

3. 4-aminobutyrate transport via diffusion (extracellular to periplasm) (ABUTtex)
   4-Aminobutanoate [extracellular space] ⇌ 4-Aminobutanoate [periplasm]
   Genes: Pantoea_YR343_pacbio_PROKKA_01140 or Pantoea_YR343_pacbio_PROKKA_01786 or Pantoea_YR343_pacbio_PROKKA_03067 or Pantoea_YR343_pacbio_PROKKA_03605
   Rhea 35035, 35036; MetaNetX MNXR94993

4. Acetaldehyde transport via diffusion (extracellular to periplasm) (ACALDtex)
   Acetaldehyde [extracellular space] ⇌ Acetaldehyde [periplasm]
   Genes: Pantoea_YR343_pacbio_PROKKA_01140 or Pantoea_YR343_pacbio_PROKKA_01786 or Pantoea_YR343_pacbio_PROKKA_03067 or Pantoea_YR343_pacbio_PROKKA_03605
   MetaNetX MNXR95212

5. Aminoimidazole riboside transport via diffusion extracellular to periplasm (AIRStex)
   Aminoimidazole-riboside [extracellular space] ⇌ Aminoimidazole-riboside [periplasm]
   Genes: Pantoea_YR343_pacbio_PROKKA_01140 or Pantoea_YR343_pacbio_PROKKA_01786 or Pantoea_YR343_pacbio_PROKKA_03067 or Pantoea_YR343_pacbio_PROKKA_03605
   MetaNetX MNXR95648

6. L-alanine transport via diffusion (extracellular to periplasm) (ALAtex)
   L-Alanine [extracellular space] ⇌ L-Alanine [periplasm]
   Genes: Pantoea_YR343_pacbio_PROKKA_01140 or Pantoea_YR343_pacbio_PROKKA_01786 or Pantoea_YR343_pacbio_PROKKA_03067 or Pantoea_YR343_pacbio_PROKKA_03605
   MetaNetX MNXR95706

7. L-aspartate transport via diffusion (extracellular to periplasm) (ASPtex)
   L-Aspartate [extracellular space] ⇌ L-Aspartate [periplasm]
   Genes: Pantoea_YR343_pacbio_PROKKA_01140 or Pantoea_YR343_pacbio_PROKKA_01786 or Pantoea_YR343_pacbio_PROKKA_03067 or Pantoea_YR343_pacbio_PROKKA_03605
   MetaNetX MNXR96107

8. Calcium (Ca+2) transport via diffusion (extracellular to periplasm) (CA2tex), EC 3.6.3.8
   Calcium [extracellular space] ⇌ Calcium [periplasm]
   Genes: Pantoea_YR343_pacbio_PROKKA_00423 or Pantoea_YR343_pacbio_PROKKA_01140 or Pantoea_YR343_pacbio_PROKKA_01786 or Pantoea_YR343_pacbio_PROKKA_03067 or Pantoea_YR343_pacbio_PROKKA_03605 or Pantoea_YR343_pacbio_PROKKA_04573
   Rhea 29671, 29672; MetaNetX MNXR96436

9. Citrate transport via diffusion (extracellular to periplasm) (CITtex)
   Citrate [extracellular space] ⇌ Citrate [periplasm]
   Genes: Pantoea_YR343_pacbio_PROKKA_01140 or Pantoea_YR343_pacbio_PROKKA_01786 or Pantoea_YR343_pacbio_PROKKA_03067 or Pantoea_YR343_pacbio_PROKKA_03605
   Rhea 33183, 33184; MetaNetX MNXR96756

10. Chloride (Cl-1) transport via diffusion (extracellular to periplasm) (CLtex)
   Chloride [extracellular space] ⇌ Chloride [periplasm]
   Genes: Pantoea_YR343_pacbio_PROKKA_00423 or Pantoea_YR343_pacbio_PROKKA_01140 or Pantoea_YR343_pacbio_PROKKA_01786 or Pantoea_YR343_pacbio_PROKKA_03067 or Pantoea_YR343_pacbio_PROKKA_03605 or Pantoea_YR343_pacbio_PROKKA_04573
   Rhea 29823, 29824; MetaNetX MNXR96797

11. CO2 transport via diffusion (extracellular to periplasm) (CO2tex)
   CO2 [extracellular space] ⇌ CO2 [periplasm]
   Genes: Pantoea_YR343_pacbio_PROKKA_00423 or Pantoea_YR343_pacbio_PROKKA_01140 or Pantoea_YR343_pacbio_PROKKA_01786 or Pantoea_YR343_pacbio_PROKKA_03067 or Pantoea_YR343_pacbio_PROKKA_03605 or Pantoea_YR343_pacbio_PROKKA_04573 (can also be spontaneous)
   MetaNetX MNXR96810

12. Cobalt (Co+2) transport via diffusion (extracellular to periplasm) (COBALT2tex)
   Co2+ [extracellular space] ⇌ Co2+ [periplasm]
   Genes: Pantoea_YR343_pacbio_PROKKA_00423 or Pantoea_YR343_pacbio_PROKKA_01140 or Pantoea_YR343_pacbio_PROKKA_01786 or Pantoea_YR343_pacbio_PROKKA_03067 or Pantoea_YR343_pacbio_PROKKA_03605 or Pantoea_YR343_pacbio_PROKKA_04573
   Rhea 28578, 28579; MetaNetX MNXR96821

13. Copper (Cu+2) transport via diffusion (extracellular to periplasm) (CU2tex)
   Copper [extracellular space] ⇌ Copper [periplasm]
   Genes: Pantoea_YR343_pacbio_PROKKA_00423 or Pantoea_YR343_pacbio_PROKKA_01140 or Pantoea_YR343_pacbio_PROKKA_01786 or Pantoea_YR343_pacbio_PROKKA_03067 or Pantoea_YR343_pacbio_PROKKA_03605 or Pantoea_YR343_pacbio_PROKKA_04573
   Rhea 28703, 28704; MetaNetX MNXR96951

14. Dihydroxyacetone transport via diffusion (extracellular to periplasm) (DHAtex)
   Dihydroxyacetone [extracellular space] ⇌ Dihydroxyacetone [periplasm]
   Genes: Pantoea_YR343_pacbio_PROKKA_01140 or Pantoea_YR343_pacbio_PROKKA_01786 or Pantoea_YR343_pacbio_PROKKA_03067 or Pantoea_YR343_pacbio_PROKKA_03605
   MetaNetX MNXR97367

15. D-xylonate transport via diffusion (extracellular) (DXYLONtex)
   D-Xylonate [extracellular space] ⇌ D-Xylonate [periplasm]
   Genes: Pantoea_YR343_pacbio_PROKKA_01786 or Pantoea_YR343_pacbio_PROKKA_03067

16. Ethanol transport via diffusion (extracellular to periplasm) (ETOHtex)
   Ethanol [extracellular space] ⇌ Ethanol [periplasm]
   Genes: Pantoea_YR343_pacbio_PROKKA_00423 or Pantoea_YR343_pacbio_PROKKA_01140 or Pantoea_YR343_pacbio_PROKKA_01786 or Pantoea_YR343_pacbio_PROKKA_03067 or Pantoea_YR343_pacbio_PROKKA_03605 or Pantoea_YR343_pacbio_PROKKA_04573
   Rhea 35267, 35268; MetaNetX MNXR97980

17. Fumarate transport via diffusion (extracellular to periplasm) (FUMtex)
   Fumarate [extracellular space] ⇌ Fumarate [periplasm]
   Genes: Pantoea_YR343_pacbio_PROKKA_01140 or Pantoea_YR343_pacbio_PROKKA_01786 or Pantoea_YR343_pacbio_PROKKA_03067 or Pantoea_YR343_pacbio_PROKKA_03605
   MetaNetX MNXR99715

18. Beta D-galactose transport via diffusion (extracellular to periplasm) (GALBDtex)
   Beta D-Galactose [extracellular space] ⇌ Beta D-Galactose [periplasm]
   Genes: Pantoea_YR343_pacbio_PROKKA_01140 or Pantoea_YR343_pacbio_PROKKA_01786 or Pantoea_YR343_pacbio_PROKKA_03067 or Pantoea_YR343_pacbio_PROKKA_03605
   MetaNetX MNXR99953

19. D-galactose transport via diffusion (extracellular to periplasm) (GALtex)
   D-Galactose [extracellular space] ⇌ D-Galactose [periplasm]
   Genes: Pantoea_YR343_pacbio_PROKKA_01140 or Pantoea_YR343_pacbio_PROKKA_01786 or Pantoea_YR343_pacbio_PROKKA_03067 or Pantoea_YR343_pacbio_PROKKA_03605
   Rhea 34915, 34916; MetaNetX MNXR100025

20. D-gluconate transport via diffusion (extracellular to periplasm) (GLCNtex)
   D-Gluconate [extracellular space] ⇌ D-Gluconate [periplasm]
   Genes: Pantoea_YR343_pacbio_PROKKA_01140 or Pantoea_YR343_pacbio_PROKKA_01786 or Pantoea_YR343_pacbio_PROKKA_03067 or Pantoea_YR343_pacbio_PROKKA_03605
   MetaNetX MNXR100210

21. Glyceraldehyde transport via diffusion (extracellular to periplasm) (GLYALDtex)
   D-Glyceraldehyde [extracellular space] ⇌ D-Glyceraldehyde [periplasm]
   Genes: Pantoea_YR343_pacbio_PROKKA_01140 or Pantoea_YR343_pacbio_PROKKA_01786 or Pantoea_YR343_pacbio_PROKKA_03067 or Pantoea_YR343_pacbio_PROKKA_03605
   MetaNetX MNXR100311

22. Glycerol transport via diffusion (extracellular to periplasm) (GLYCtex)
   Glycerol [extracellular space] ⇌ Glycerol [periplasm]
   Genes: Pantoea_YR343_pacbio_PROKKA_00423 or Pantoea_YR343_pacbio_PROKKA_01140 or Pantoea_YR343_pacbio_PROKKA_01786 or Pantoea_YR343_pacbio_PROKKA_01888 or Pantoea_YR343_pacbio_PROKKA_03067 or Pantoea_YR343_pacbio_PROKKA_03605 or Pantoea_YR343_pacbio_PROKKA_04573
   Rhea 29675, 29676; MetaNetX MNXR100343

23. Glycine transport via diffusion (extracellular to periplasm) (GLYtex)
   Glycine [extracellular space] ⇌ Glycine [periplasm]
   Genes: Pantoea_YR343_pacbio_PROKKA_01140 or Pantoea_YR343_pacbio_PROKKA_01786 or Pantoea_YR343_pacbio_PROKKA_03067 or Pantoea_YR343_pacbio_PROKKA_03605
   MetaNetX MNXR100371

24. H2O transport via diffusion (extracellular to periplasm) (H2Otex)
   H2O [extracellular space] ⇌ H2O [periplasm]
   Genes: Pantoea_YR343_pacbio_PROKKA_00423 or Pantoea_YR343_pacbio_PROKKA_01140 or Pantoea_YR343_pacbio_PROKKA_01786 or Pantoea_YR343_pacbio_PROKKA_03044 or Pantoea_YR343_pacbio_PROKKA_03067 or Pantoea_YR343_pacbio_PROKKA_03605 or Pantoea_YR343_pacbio_PROKKA_04573 (can also be spontaneous)
   Rhea 29667, 29668; MetaNetX MNXR98641

25. Hydrogen transport via diffusion (extracellular to periplasm) (H2tex)
   Hydrogen [extracellular space] ⇌ Hydrogen [periplasm]
   Genes: Pantoea_YR343_pacbio_PROKKA_00423 or Pantoea_YR343_pacbio_PROKKA_01140 or Pantoea_YR343_pacbio_PROKKA_01786 or Pantoea_YR343_pacbio_PROKKA_03067 or Pantoea_YR343_pacbio_PROKKA_03605 or Pantoea_YR343_pacbio_PROKKA_04573
   MetaNetX MNXR100495

26. Mercury (Hg+2) transport via diffusion (extracellular to periplasm) (HG2tex)
   Mercury charged 2 [extracellular space] ⇌ Mercury charged 2 [periplasm]
   Genes: Pantoea_YR343_pacbio_PROKKA_01140 or Pantoea_YR343_pacbio_PROKKA_01786 or Pantoea_YR343_pacbio_PROKKA_03067 or Pantoea_YR343_pacbio_PROKKA_03605
   Rhea 32815, 32816; MetaNetX MNXR100625

27. Hypoxanthine transport via diffusion (extracellular to periplasm) (HYXNtex)
   Hypoxanthine [extracellular space] ⇌ Hypoxanthine [periplasm]
   Genes: Pantoea_YR343_pacbio_PROKKA_00423 or Pantoea_YR343_pacbio_PROKKA_01140 or Pantoea_YR343_pacbio_PROKKA_01786 or Pantoea_YR343_pacbio_PROKKA_03067 or Pantoea_YR343_pacbio_PROKKA_03605 or Pantoea_YR343_pacbio_PROKKA_04573
   MetaNetX MNXR100749

28. Proton transport via diffusion (extracellular to periplasm) (Htex)
   H+ [extracellular space] ⇌ H+ [periplasm]
   Genes: Pantoea_YR343_pacbio_PROKKA_00423 or Pantoea_YR343_pacbio_PROKKA_01140 or Pantoea_YR343_pacbio_PROKKA_01786 or Pantoea_YR343_pacbio_PROKKA_03067 or Pantoea_YR343_pacbio_PROKKA_03605 or Pantoea_YR343_pacbio_PROKKA_04573
   Rhea 34979, 34980; MetaNetX MNXR100765

29. L-idonate transport via diffusion (extracellular to periplasm) (IDONtex)
   L-Idonate [extracellular space] ⇌ L-Idonate [periplasm]
   Genes: Pantoea_YR343_pacbio_PROKKA_01140 or Pantoea_YR343_pacbio_PROKKA_01786 or Pantoea_YR343_pacbio_PROKKA_03067 or Pantoea_YR343_pacbio_PROKKA_03605
   MetaNetX MNXR100804

30. Indole transport via diffusion (extracellular to periplasm) (INDOLEtex)
   Indole [extracellular space] ⇌ Indole [periplasm]
   Genes: Pantoea_YR343_pacbio_PROKKA_01140 or Pantoea_YR343_pacbio_PROKKA_01786 or Pantoea_YR343_pacbio_PROKKA_03067 or Pantoea_YR343_pacbio_PROKKA_03605
   MetaNetX MNXR100836

31. L-leucine transport via diffusion (extracellular to periplasm) (LEUtex)
   L-Leucine [extracellular space] ⇌ L-Leucine [periplasm]
   Genes: Pantoea_YR343_pacbio_PROKKA_00423 or Pantoea_YR343_pacbio_PROKKA_01140 or Pantoea_YR343_pacbio_PROKKA_01786 or Pantoea_YR343_pacbio_PROKKA_03067 or Pantoea_YR343_pacbio_PROKKA_03605 or Pantoea_YR343_pacbio_PROKKA_04573
   MetaNetX MNXR101057

32. L-lysine transport via diffusion (extracellular to periplasm) (LYStex)
   L-Lysine [extracellular space] ⇌ L-Lysine [periplasm]
   Genes: Pantoea_YR343_pacbio_PROKKA_00423 or Pantoea_YR343_pacbio_PROKKA_01140 or Pantoea_YR343_pacbio_PROKKA_01786 or Pantoea_YR343_pacbio_PROKKA_03067 or Pantoea_YR343_pacbio_PROKKA_03605 or Pantoea_YR343_pacbio_PROKKA_04573
   MetaNetX MNXR101269

33. Malate transport via diffusion (extracellular to periplasm) (MALtex)
   L-Malate [extracellular space] ⇌ L-Malate [periplasm]
   Genes: Pantoea_YR343_pacbio_PROKKA_01140 or Pantoea_YR343_pacbio_PROKKA_01786 or Pantoea_YR343_pacbio_PROKKA_03067 or Pantoea_YR343_pacbio_PROKKA_03605
   MetaNetX MNXR101367

34. Manganese (Mn+2) transport via diffusion (extracellular to periplasm) (MNtex)
   Manganese [extracellular space] ⇌ Manganese [periplasm]
   Genes: Pantoea_YR343_pacbio_PROKKA_00423 or Pantoea_YR343_pacbio_PROKKA_01140 or Pantoea_YR343_pacbio_PROKKA_01786 or Pantoea_YR343_pacbio_PROKKA_03067 or Pantoea_YR343_pacbio_PROKKA_03605 or Pantoea_YR343_pacbio_PROKKA_04573
   Rhea 28699, 28700; MetaNetX MNXR101670

35. Sodium transport via diffusion (extracellular to periplasm) (NAtex)
   Sodium [extracellular space] ⇌ Sodium [periplasm]
   Genes: Pantoea_YR343_pacbio_PROKKA_00423 or Pantoea_YR343_pacbio_PROKKA_01140 or Pantoea_YR343_pacbio_PROKKA_01786 or Pantoea_YR343_pacbio_PROKKA_03067 or Pantoea_YR343_pacbio_PROKKA_03605 or Pantoea_YR343_pacbio_PROKKA_04573
   Rhea 34963, 34964; MetaNetX MNXR101804

36. Ammonia transport via diffusion (extracellular to periplasm) (NH4tex)
   Ammonium [extracellular space] ⇌ Ammonium [periplasm]
   Genes: Pantoea_YR343_pacbio_PROKKA_00423 or Pantoea_YR343_pacbio_PROKKA_01140 or Pantoea_YR343_pacbio_PROKKA_01786 or Pantoea_YR343_pacbio_PROKKA_03067 or Pantoea_YR343_pacbio_PROKKA_03605 or Pantoea_YR343_pacbio_PROKKA_04573 (can also be spontaneous)
   Rhea 28747, 28748; MetaNetX MNXR101950

37. Oxygen transport via diffusion (extracellular to periplasm) (O2tex)
   O2 [extracellular space] ⇌ O2 [periplasm]
   Genes: Pantoea_YR343_pacbio_PROKKA_01140 or Pantoea_YR343_pacbio_PROKKA_01786 or Pantoea_YR343_pacbio_PROKKA_03067 or Pantoea_YR343_pacbio_PROKKA_03605 (can also be spontaneous)
   MetaNetX MNXR102090

38. Ornithine transport via diffusion (extracellular to periplasm) (ORNtex)
   Ornithine [extracellular space] ⇌ Ornithine [periplasm]
   Genes: Pantoea_YR343_pacbio_PROKKA_01140 or Pantoea_YR343_pacbio_PROKKA_01786 or Pantoea_YR343_pacbio_PROKKA_03067 or Pantoea_YR343_pacbio_PROKKA_03605
   MetaNetX MNXR102223

39. L-phenylalanine transport via diffusion (extracellular to periplasm) (PHEtex)
   L-Phenylalanine [extracellular space] ⇌ L-Phenylalanine [periplasm]
   Genes: Pantoea_YR343_pacbio_PROKKA_01140 or Pantoea_YR343_pacbio_PROKKA_01786 or Pantoea_YR343_pacbio_PROKKA_03067 or Pantoea_YR343_pacbio_PROKKA_03605
   Rhea 27950, 27951; MetaNetX MNXR102637

40. L-proline transport via diffusion (extracellular to periplasm) (PROtex)
   L-Proline [extracellular space] ⇌ L-Proline [periplasm]
   Genes: Pantoea_YR343_pacbio_PROKKA_01140 or Pantoea_YR343_pacbio_PROKKA_01786 or Pantoea_YR343_pacbio_PROKKA_03067 or Pantoea_YR343_pacbio_PROKKA_03605
   MetaNetX MNXR103213

41. Putrescine transport via diffusion (extracellular to periplasm) (PTRCtex)
   Putrescine [extracellular space] ⇌ Putrescine [periplasm]
   Genes: Pantoea_YR343_pacbio_PROKKA_01140 or Pantoea_YR343_pacbio_PROKKA_01786 or Pantoea_YR343_pacbio_PROKKA_03067 or Pantoea_YR343_pacbio_PROKKA_03605
   MetaNetX MNXR103339

42. Pyridoxine transport via diffusion (extracellular) (PYDXNtex)
   Pyridoxine [extracellular space] ⇌ Pyridoxine [periplasm]
   Genes: Pantoea_YR343_pacbio_PROKKA_01786 or Pantoea_YR343_pacbio_PROKKA_03067 or Pantoea_YR343_pacbio_PROKKA_03605
   Rhea 28470, 28471; MetaNetX MNXR103364

43. Pyridoxal transport via diffusion (extracellular) (PYDXtex)
   Pyridoxal [extracellular space] ⇌ Pyridoxal [periplasm]
   Genes: Pantoea_YR343_pacbio_PROKKA_01786 or Pantoea_YR343_pacbio_PROKKA_03067 or Pantoea_YR343_pacbio_PROKKA_03605
   Rhea 28462, 28463; MetaNetX MNXR103370

44. Quinate transport via diffusion (extracellular to periplasm) (QUIN2tex)
   Quinate [extracellular space] ⇌ Quinate [periplasm]
   Genes: Pantoea_YR343_pacbio_PROKKA_01786 or Pantoea_YR343_pacbio_PROKKA_03067 or Pantoea_YR343_pacbio_PROKKA_03605
   Rhea 35195, 35196; MetaNetX MNXR103397

45. L-serine transport via diffusion (extracellular to periplasm) (SERtex)
   L-Serine [extracellular space] ⇌ L-Serine [periplasm]
   Genes: Pantoea_YR343_pacbio_PROKKA_01140 or Pantoea_YR343_pacbio_PROKKA_01786 or Pantoea_YR343_pacbio_PROKKA_03067 or Pantoea_YR343_pacbio_PROKKA_03605
   Rhea 35031, 35032; MetaNetX MNXR104354

46. Succinate transport via diffusion (extracellular to periplasm) (SUCCtex)
   Succinate [extracellular space] ⇌ Succinate [periplasm]
   Genes: Pantoea_YR343_pacbio_PROKKA_01140 or Pantoea_YR343_pacbio_PROKKA_01786 or Pantoea_YR343_pacbio_PROKKA_03067 or Pantoea_YR343_pacbio_PROKKA_03605
   MetaNetX MNXR104619

47. D-tartrate transport via diffusion (extracellular to periplasm) (TARTRDtex)
   D-tartrate [extracellular space] ⇌ D-tartrate [periplasm]
   Genes: Pantoea_YR343_pacbio_PROKKA_01140 or Pantoea_YR343_pacbio_PROKKA_01786 or Pantoea_YR343_pacbio_PROKKA_03067 or Pantoea_YR343_pacbio_PROKKA_03605
   Rhea 35199, 35200; MetaNetX MNXR104722

48. Tartrate transport via diffusion (extracellular to periplasm) (TARTRtex)
   L-tartrate [extracellular space] ⇌ L-tartrate [periplasm]
   Genes: Pantoea_YR343_pacbio_PROKKA_01140 or Pantoea_YR343_pacbio_PROKKA_01786 or Pantoea_YR343_pacbio_PROKKA_03067 or Pantoea_YR343_pacbio_PROKKA_03605
   MetaNetX MNXR104724

49. L-threonine transport via diffusion (extracellular to periplasm) (THRtex)
   L-Threonine [extracellular space] ⇌ L-Threonine [periplasm]
   Genes: Pantoea_YR343_pacbio_PROKKA_01140 or Pantoea_YR343_pacbio_PROKKA_01786 or Pantoea_YR343_pacbio_PROKKA_03067 or Pantoea_YR343_pacbio_PROKKA_03605
   Rhea 35019, 35020; MetaNetX MNXR104852

50. L-tryptophan transport via diffusion (extracellular to periplasm) (TRPtex)
   L-Tryptophan [extracellular space] ⇌ L-Tryptophan [periplasm]
   Genes: Pantoea_YR343_pacbio_PROKKA_01140 or Pantoea_YR343_pacbio_PROKKA_01786 or Pantoea_YR343_pacbio_PROKKA_03067 or Pantoea_YR343_pacbio_PROKKA_03605
   MetaNetX MNXR104949

51. L-tyrosine transport via diffusion (extracellular to periplasm) (TYRtex)
   L-Tyrosine [extracellular space] ⇌ L-Tyrosine [periplasm]
   Genes: Pantoea_YR343_pacbio_PROKKA_01140 or Pantoea_YR343_pacbio_PROKKA_01786 or Pantoea_YR343_pacbio_PROKKA_03067 or Pantoea_YR343_pacbio_PROKKA_03605
   MetaNetX MNXR105002

52. Urea transport via diffusion (extracellular to periplasm) (UREAtex)
   Urea [extracellular space] ⇌ Urea [periplasm]
   Genes: Pantoea_YR343_pacbio_PROKKA_01140 or Pantoea_YR343_pacbio_PROKKA_01786 or Pantoea_YR343_pacbio_PROKKA_03067 or Pantoea_YR343_pacbio_PROKKA_03605
   Rhea 32799, 32800; MetaNetX MNXR105156

Genes: Pantoea_YR343_pacbio_PROKKA_01140, Pantoea_YR343_pacbio_PROKKA_01786, Pantoea_YR343_pacbio_PROKKA_03067, Pantoea_YR343_pacbio_PROKKA_03605, Pantoea_YR343_pacbio_PROKKA_00423, Pantoea_YR343_pacbio_PROKKA_04573, Pantoea_YR343_pacbio_PROKKA_01888, Pantoea_YR343_pacbio_PROKKA_03044